HOT1A3_DRAM_genome_annotated_KO_2023_05_03_10_00_30_nogap_model_SEED_model (wosnat/HOT1A3-model): Folate biosynthesis
Organism: an organism or community that the file does not name
15 reactions and 14 genes.
The model file names no subsystems; reactions are grouped by the subsystem or pathway that their identifiers have in BiGG, VMH, KEGG or MetaCyc, so a group may be only a fragment of its pathway.

reaction | equation | compartment | EC | gene rule | PMID
chorismate:L-glutamine aminotransferase | L-Glutamine + Chorismate <=> L-Glutamate + ADC | cytosol_0 | 2.6.1.85 | ACZ81_RS10125 or ACZ81_RS01915 | -
7,8-dihydropteroate:L-glutamate ligase (ADP-forming) | ATP + L-Glutamate + Dihydropteroate => ADP + Phosphate + H+ + Dihydrofolate | cytosol_0 | 6.3.2.12, 6.3.2.17 | ACZ81_RS12280 | -
Tetrahydrofolate:L-glutamate gamma-ligase (ADP-forming) | ATP + L-Glutamate + Tetrahydrofolate => ADP + Phosphate + H+ + THF-L-glutamate | cytosol_0 | 6.3.2.17 | ACZ81_RS12280 | -
GTP 8 9 hydrolase | H2O + GTP => Formamidopyrimidine nucleoside triphosphate | cytosol_0 | 3.5.4.16 | ACZ81_RS18145 or ACZ81_RS18665 | -
formamidopyrimidine nucleoside triphosphate amidohydrolase | H2O + Formamidopyrimidine nucleoside triphosphate <=> Formate + H+ + 2,5-Diaminopyrimidine nucleoside triphosphate | cytosol_0 | 3.5.4.16 | ACZ81_RS18145 or ACZ81_RS18665 | -
2 5 Diaminopyrimidine nucleoside triphosphate mutase | 2,5-Diaminopyrimidine nucleoside triphosphate <=> 2,5-Diamino-6-(5'-triphosphoryl-3',4'-trihydroxy-2'-oxopentyl)- amino-4-oxopyrimidine | cytosol_0 | 3.5.4.16 | ACZ81_RS18145 or ACZ81_RS18665 | -
2 Amino 4 hydroxy 6 erythro 1 2 3 trihydroxypropyl dihydropteridine triphosphate hydrolase | 2,5-Diamino-6-(5'-triphosphoryl-3',4'-trihydroxy-2'-oxopentyl)- amino-4-oxopyrimidine => H2O + 7,8-Dihydroneopterin 3'-triphosphate | cytosol_0 | 3.5.4.16 | ACZ81_RS18665 or ACZ81_RS18145 | -
Dihydroneopterin triphosphate pyrophosphatase | H2O + 7,8-Dihydroneopterin 3'-triphosphate => PPi + 2 H+ + Dihydroneopterin phosphate | cytosol_0 | 3.6.1.-, 3.6.1.67 | ACZ81_RS06390 | -
2 amino 4 hydroxy 6 erythro 1 2 3 trihydroxypropyl dihydropteridine triphosphate lyase | 7,8-Dihydroneopterin 3'-triphosphate <=> Triphosphate + 6-Pyruvoyltetrahydropterin | cytosol_0 | 4.2.3.12 | ACZ81_RS09985 | -
2 Amino 4 hydroxy 6 erythro 1 2 3 trihydroxypropyl dihydropteridine triphosphate phosphohydrolase alkaline optimum | 3 H2O + 7,8-Dihydroneopterin 3'-triphosphate => 3 Phosphate + 3 H+ + Dihydroneopterin | cytosol_0 | 3.1.3.1 | ACZ81_RS17380 or ACZ81_RS13675 | -
2 amino 4 hydroxy 6 D erythro 1 2 3 trihydroxypropyl 7 8 dihydropteridine glycolaldehyde lyase | Dihydroneopterin <=> Glycolaldehyde + 6-hydroxymethyl dihydropterin | cytosol_0 | 4.1.2.25 | ACZ81_RS03295 | -
ATP 2 amino 4 hydroxy 6 hydroxymethyl 7 8 dihydropteridine 6 pyrophosphotransferase | ATP + 6-hydroxymethyl dihydropterin => AMP + H+ + 2-Amino-4-hydroxy-6-hydroxymethyl-7-8-dihydropteridinediphosphate | cytosol_0 | 2.7.6.3 | ACZ81_RS03300 or ACZ81_RS17820 | -
2 amino 4 hydroxy 6 hydroxymethyl 7 8 dihydropteridine diphosphate 4 aminobenzoate 2 amino 4 hydroxydihydropteridine 6 methenyltransferase | ABEE + 2-Amino-4-hydroxy-6-hydroxymethyl-7-8-dihydropteridinediphosphate => PPi + H+ + Dihydropteroate | cytosol_0 | 2.5.1.15 | ACZ81_RS09385 | -
2 amino 4 hydroxy 6 hydroxymethyl 7 8 dihydropteridine 4 aminobenzoate 2 amino 4 hydroxydihydropteridine 6 methenyltransferase | ABEE + 6-hydroxymethyl dihydropterin <=> H2O + Dihydropteroate | cytosol_0 | 2.5.1.15 | ACZ81_RS09385 | -
7 aminomethyl 7 carbaguanine NADP plus oxidoreductase | 2 NADP + Base Q <=> 2 NADPH + 3 H+ + 7-Cyano-7-deazaguanine | cytosol_0 | 1.7.1.13 | ACZ81_RS04765 | -

Genes: ACZ81_RS09385, ACZ81_RS03295, ACZ81_RS06390, ACZ81_RS18665, ACZ81_RS18145, ACZ81_RS03300, ACZ81_RS17820, ACZ81_RS09985, ACZ81_RS17380, ACZ81_RS13675, ACZ81_RS10125, ACZ81_RS01915, ACZ81_RS12280, ACZ81_RS04765